Propanoate metabolism in Mus musculus
Subsystem of iMM1415 (opencobra/m_model_collection), a genome-scale metabolic model of Mus musculus. It holds 6 reactions and 10 genes.
The model file names no subsystems; reactions are grouped by the subsystem or pathway that their identifiers have in BiGG, VMH, KEGG or MetaCyc, so a group may be only a fragment of its pathway.

1. 3-hydroxypropionate dehydrogenase, EC 1.1.1.59
   NAD+ + 3-Hydroxypropanoate ⇌ H+ + Malonate semialdehyde + NADH  (cytosol)

2. Acetoacetyl-CoA:acetate CoA-transferase, EC 6.2.1.16
   ATP C10H12N5O13P3 + CoA + Acetoacetate ⇌ Diphosphate + Acetoacetyl-CoA + AMP C10H12N5O7P  (cytosol)
   Genes: Aacs

3. Acetyl-CoA synthase (propionate), EC 6.2.1.17
   Propionate (n-C3:0) + ATP C10H12N5O13P3 + CoA → Propanoyl-CoA + Diphosphate + AMP C10H12N5O7P  (cytosol)
   Genes: Acss2 or Aacs or Acss2

4. Acetoacetate decarboxylation (irreversible), mitochondrial, EC 4.1.1.4
   Acetoacetate + H+ → Acetone + CO2  (mitochondria)

5. Methylmalonate-semialdehyde dehydrogenase (acylating), EC 1.2.1, 1.2.1.18, 1.2.1.27
   CoA + Malonate semialdehyde + NAD+ → NADH + Acetyl-CoA + CO2  (mitochondria)
   Genes: Aldh6a1

6. Propanoyl-CoA:(acceptor) 2,3-oxidoreductase, EC 1.3.8.7
   FAD + Propanoyl-CoA → Propenoyl-CoA + FADH2  (mitochondria)
   Genes: Acad10 or Acad8 or Acadsb or Acads or Acad11 or Acadm or Acad9